AGORA2 Escherichia coli B088: Nucleotide sugar metabolism
Organism: Escherichia coli B088
6 reactions and 11 genes.

1. GTP:alpha-D-glucose-1-phosphate guanylyltransferase
   D-Glucose 1-phosphate + GTP + H+ → GDP-glucose + Diphosphate  (cytosol)
   Genes: WP_000011590.1 or ECCG_RS17940

2. CDP-3,6-dideoxy-D-glucose 2-epimerase
   CDP-3,6-dideoxy-D-glucose ⇌ CDP-3,6-dideoxy-D-mannose  (cytosol)
   Genes: ECCG_RS03785

3. ADP:glucose-1-phosphate adenylyltransferase
   ADP + D-Glucose 1-phosphate + H+ ⇌ ADP alpha-D-glucoside(2-) + phosphate  (cytosol)
   Genes: WP_001090383.1

4. Glucose-1-Phosphate Thymidylyltransferase, EC 2.7.7.24
   dTTP + D-Glucose 1-phosphate + H+ → dTDP-glucose(2-) + Diphosphate  (cytosol)
   Genes: ECCG_RS0122425 or ECCG_RS03765

5. DTDPglucose 4, 6-Dehydratase, EC 4.2.1.46
   dTDP-glucose(2-) → dTDP-4-dehydro-6-deoxy-alpha-D-glucose(2-) + H2O  (cytosol)
   Genes: WP_001226601.1 or ECCG_RS12240 or ECCG_RS03770

6. ATP:D-ribose-5-phosphate 1-phosphotransferase
   ATP + alpha-D-Ribose 5-phosphate ⇌ ADP + H+ + D-Ribose 1,5-bisphosphate  (cytosol)
   Genes: ECCG_RS16290 or WP_000068079.1

Genes: WP_000011590.1, ECCG_RS17940, ECCG_RS03785, WP_001090383.1, ECCG_RS0122425, ECCG_RS03765, ECCG_RS16290, WP_000068079.1, WP_001226601.1, ECCG_RS12240, ECCG_RS03770